Leptolyngbya_sp.O-77 (paromita98/RECONSTRUCTION-OF-GENOME-SCALE-METABOLIC-MODEL): ammonia assimilation cycle II
Organism: an organism or community that the file does not name
4 reactions and 4 genes.

reaction | equation | compartment | EC | gene rule | PMID
rxn31278_c0: glutamine synthetase, putative | NH3 + ATP + Undecaprenyl-diphospho-N-acetylmuramoyl-(N-acetylglucosamine)-L-alanyl-D-glutamyl-L-lysyl-D-alanyl-D-alanine -> Phosphate + H+ + ADP + Undecaprenyl-diphospho-N-acetylmuramoyl-(N-acetylglucosamine)-L-alanyl-D-glutaminyl-L-lysyl-D-alanyl-D-alanine | cytosol | 6.3.1.2 | NZ_AP017367_1_2859369_2857960 or NZ_AP017367_1_630445_631713 | -
rxn31279_c0: glutamine synthetase, putative | NH3 + ATP + Undecaprenyl-diphospho-N-acetylmuramoyl--N-acetylglucosamine-L-ala-D-glu-meso-2-6-diaminopimeloyl-D-ala-D-ala -> Phosphate + H+ + ADP + Undecaprenyl-diphospho-N-acetylmuramoyl-(N-acetylglucosamine)-L-alanyl-D-glutaminyl-meso-2,6-diaminopimeloyl-D-alanyl-D-alanine | cytosol | 6.3.1.2 | NZ_AP017367_1_2859369_2857960 or NZ_AP017367_1_630445_631713 | -
rxn00187_c0: L-Glutamate:ammonia ligase (ADP-forming) | NH3 + ATP + L-Glutamate -> Phosphate + H+ + ADP + L-Glutamine | cytosol | 6.3.1.2 | NZ_AP017367_1_2859369_2857960 or NZ_AP017367_1_630445_631713 | -
rxn05760_c0: L-Glutamate:ferredoxin oxidoreductase (transaminating) | 2 H+ + 2-Oxoglutarate + L-Glutamine + 2 Reducedferredoxin -> 2 L-Glutamate + 2 Oxidizedferredoxin | cytosol | 1.4.7.1 | NZ_AP017367_1_404735_401058 or NZ_AP017367_1_5153566_5148902 | -

Genes: NZ_AP017367_1_2859369_2857960, NZ_AP017367_1_630445_631713, NZ_AP017367_1_404735_401058, NZ_AP017367_1_5153566_5148902